Exopolysaccharide biosynthesis - Prochlorococcus marinus MIT 9211
KEGG pathway pmj00543
Organism: Prochlorococcus marinus MIT 9211 (Prokaryotes > Bacteria > Cyanobacteriota > Prochlorococcus)
Derived from the reference map by orthology, which does not show that the pathway is active here.
Class: Metabolism > Glycan biosynthesis and metabolism

## Genes
  cysE (P9211_17661): Serine acetyltransferase [K00640; EC 2.3.1.30]
